AGORA 1.03 Escherichia hermannii NBRC 105704: genome-scale metabolic model of Escherichia hermannii NBRC 105704
AGORA reconstructs the metabolism of human gut microbes semi-automatically (Magnusdottir et al. 2017, PMID 27893703).

The model has 1693 reactions, 1351 metabolites and 1258 genes. Metabolites by compartment: cytosol 1165, extracellular space 186.

Subsystems (reactions, genes):
- Transport, extracellular: 217, 230
- Glycerophospholipid metabolism: 190, 28
- Exchange/demand reaction: 188, 104
- Fatty acid synthesis: 129, 15
- Nucleotide interconversion: 83, 56
- Glycolysis/gluconeogenesis: 37, 54
- Cell wall biosynthesis: 36, 28
- Arginine and proline metabolism: 33, 36
- Lipopolysaccharide biosynthesis: 30, 24
- Valine, leucine, and isoleucine metabolism: 29, 27
- Folate metabolism: 29, 23
- Pyruvate metabolism: 27, 39
- Ubiquinone and other terpenoid-quinone biosynthesis: 26, 23
- Pentose phosphate pathway: 26, 36
- Methionine and cysteine metabolism: 25, 31
- Pyrimidine synthesis: 25, 19
- Reactions with no subsystem: 25, 70
- Starch and sucrose metabolism: 24, 18
- Citric acid cycle: 22, 37
- NAD metabolism: 22, 22
- Vitamin B12 metabolism: 21, 18
- Glycine, serine, alanine, and threonine metabolism: 20, 31
- Biotin metabolism: 18, 14
- Peptide metabolism: 18, 6
- Histidine metabolism: 17, 17
- Terpenoid backbone biosynthesis: 17, 12
- Pentose and glucuronate interconversions: 16, 22
- Vitamin B2 metabolism: 16, 16
- Fructose and mannose metabolism: 16, 23
- Pyrimidine catabolism: 15, 13
- Vitamin B6 metabolism: 14, 19
- Tryptophan metabolism: 14, 11
- Aminosugar metabolism: 14, 17
- CoA synthesis: 13, 15
- Purine synthesis: 13, 14
- Propanoate metabolism: 12, 18
- Alanine and aspartate metabolism: 12, 19
- Phenylalanine metabolism: 12, 20
- Lysine metabolism: 11, 12
- Purine catabolism: 11, 15
- Galactose metabolism: 11, 13
- Fatty acid oxidation: 10, 9
- Thiamine metabolism: 10, 9
- Nitrogen metabolism: 10, 25
- Glutathione metabolism: 9, 13
- Glutamate metabolism: 9, 14
- Sulfur metabolism: 9, 16
- Heme synthesis: 9, 8
- Tyrosine metabolism: 7, 10
- Urea cycle: 7, 10
- Glyoxylate and dicarboxylate metabolism: 7, 20
- Ascorbate and aldarate metabolism: 6, 8
- Butanoate metabolism: 6, 7
- Unassigned: 6, 7
- beta-Alanine metabolism: 4, 5
- Nucleotide salvage pathway: 4, 4
- Cholesterol metabolism: 4, 6
- Methane metabolism: 3, 2
- Oxidative phosphorylation: 3, 5
- Others: 3, 3
- Tetrahydrobiopterin metabolism: 3, 2
- Miscellaneous: 3, 4
- Inositol phosphate metabolism: 3, 1
- ROS detoxification: 3, 6
- Biosynthesis of siderophore group nonribosomal peptides: 2, 3
- Nucleotide sugar metabolism: 2, 3
- tRNA Charging: 2, 2
- Squalene and cholesterol synthesis: 2, 3
- CoA catabolism: 2, 3
- Selenoamino acid metabolism: 2, 2
- Benzoate degradation: 1, 1
- Aminobenzoate degradation: 1, 1
- Plant polysaccharide degradation: 1, 0
- O-Glycan degradation: 1, 1
- Vitamin A metabolism: 1, 6
- Lipoate metabolism: 1, 3
- Carbon fixation in photosynthetic organisms: 1, 1
- Naphthalene degradation: 1, 2
- Bile acid synthesis: 1, 6

Biomass reaction biomass381: 0.0030965 10-Formyltetrahydrofolate + 0.0030965 2-Demethylmenaquinone 8 + 0.0030965 5-Methyltetrahydrofolate + 0.0030965 acyl carrier protein + 0.025011 Peptidoglycan polymer (n subunits) + 0.0030965 Adenosylcobalamin + 0.42793 L-alanine + 0.0030965 S-Adenosyl-L-methionine + 0.2467 L-argininium(1+) + 0.20083 L-asparagine + 0.20083 L-aspartate(1-) + 40.1102 ATP + 0.0030965 calcium(2+) + 0.0030965 Chloride + 0.010648 cardiolipin (tetraoctadecanoyl, n-C18:0) + 0.010648 cardiolipin (14-methyl-hexadecanoyl, anteiso-C17) + 0.010648 cardiolipin (15-methyl-hexadecanoyl, iso-C17) + 0.0030965 Coenzyme A + 0.0030965 Co2+ + 0.025011 core oligosaccharide lipid A + 0.084104 CTP + 0.0030965 Cu2+ + 0.076146 L-cysteine + 0.014714 dATP + 0.017326 dCTP + 0.017326 dGTP + DNA replication + 0.014714 dTTP + 0.0030965 Flavin adenine dinucleotide oxidized + 0.0030965 Fe2+ + 0.0030965 Fe3+ + 0.21909 L-glutamine + 0.21909 L-glutamate(1-) + 0.50987 Glycine + 0.0030965 Reduced glutathione + 0.13541 GTP + 35.5403 Water + 0.079264 L-histidine + 0.2418 L-isoleucine + 0.0030965 potassium + 0.37539 L-leucine + 0.28544 L-lysinium(1+) + 0.1278 L-methionine + 0.0030965 magnesium + 0.0030965 Mn2+ + 0.0030965 Menaquinone 8 + 0.0030965 Nicotinamide adenine dinucleotide + 0.0030965 Nicotinamide adenine dinucleotide phosphate + 0.010648 phosphatidylethanolamine (dioctadecanoyl, n-C18:0) + 0.010648 Phosphatidylethanolamine (14-methyl-hexadecanoyl, anteiso-C17) + 0.010648 Phosphatidylethanolamine (15-methyl-hexadecanoyl, iso-C17) + 0.010648 Phosphatidylglycerol (dioctadecanoyl, n-C18:0) + 0.010648 Phosphatidylglycerol (14-methyl-hexadecanoyl, anteiso-C17) + 0.010648 Phosphatidylglycerol (15-methyl-hexadecanoyl, iso-C17) + 0.15452 L-phenylalanine + 0.0030965 Protoheme + 0.18435 L-proline + Protein biosynthesis + 0.0030965 Putrescine + 0.0030965 Pyridoxal 5-phosphate + 0.0030965 Ubiquinone-8 + 0.0030965 Riboflavin + RNA transcription + 0.17946 L-serine + 0.0030965 Siroheme + 0.0030965 sulfate + 0.0030965 Spermidine + 0.0030965 5,6,7,8-Tetrahydrofolate + 0.0030965 Thiamine diphosphate + 0.21107 L-threonine + 0.047202 L-tryptophan + 0.12068 L-tyrosine + 0.025011 Undecaprenyl diphosphate + 0.090832 UTP + 0.35223 L-valine + 0.0030965 Zinc => 0.025011 Peptidoglycan polymer (n-1 subunits) + 40 ADP + 0.0030965 apoprotein + Produced biomass + 0.0030965 Cobinamide + 0.0030965 5,6-Dimethylbenzimidazole + 40 proton + 39.9969 hydrogenphosphate + 0.4846 Diphosphate